D-Alanine metabolism in Lactobacillus helveticus
Subsystem of 1587.750 (emmamglass/ProbioticsAndWomensHealth), a genome-scale metabolic model of Lactobacillus helveticus. It holds 3 reactions and 5 genes.
The model file names no subsystems; reactions are grouped by the subsystem or pathway that their identifiers have in BiGG, VMH, KEGG or MetaCyc, so a group may be only a fragment of its pathway.
Gene identifiers with a prefix, such as lhr:R0052_01465, appear to be sequence matches in KEGG and can belong to other species.

- L-Alanine ⇌ D-Alanine in the cytosol. ALAR (EC 5.1.1.1), encoded by lhr:R0052_01465 or rrs:RoseRS_2559.
- (Ribitol phosphate)n + ATP + D-Alanine ⇌ O-D-Alanyl-poly(ribitol phosphate) + PPi + AMP + H+ in the cytosol. D-Alanine:poly(ribitol phosphate) ligase (AMP-forming) (EC 6.1.1.13), encoded by lhr:R0052_11655 or lhr:R0052_11645.
- ATP + 2 D-Alanine → ADP + Phosphate + H+ + Ala-Ala in the cytosol. ALAALAr (EC 6.3.2.4), encoded by lhr:R0052_00795.